A KEGG organism pathway
Organism: Burkholderia vietnamiensis LMG 10929 (Prokaryotes > Bacteria > Betaproteobacteria > Burkholderia)
Projected from a reference pathway through KEGG orthologs, so not all of it need apply to this organism.

## Reactions
3-Hydroxy-3-(4-methylpent-3-en-1-yl)glutaryl-CoA => 7-Methyl-3-oxo-6-octenoyl-CoA. 3-Hydroxy-3-(4-methylpent-3-en-1-yl)glutaryl-CoA <=> 7-Methyl-3-oxo-6-octenoyl-CoA + Acetate (R08090, EC 4.1.3.4). Catalysed by hydroxymethylglutaryl-CoA lyase: AK36_952.
7-Methyl-3-oxo-6-octenoyl-CoA => 5-Methylhex-4-enoyl-CoA. 7-Methyl-3-oxo-6-octenoyl-CoA + CoA <=> 5-Methylhex-4-enoyl-CoA + Acetyl-CoA (R08091, EC 2.3.1.16). Catalysed by acetyl-CoA acyltransferase: AK36_1177, AK36_1981.
(2E)-5-Methylhexa-2,4-dienoyl-CoA => 3-Hydroxy-5-methylhex-4-enoyl-CoA. (2E)-5-Methylhexa-2,4-dienoyl-CoA + H2O <=> 3-Hydroxy-5-methylhex-4-enoyl-CoA (R08093, EC 4.2.1.17). Catalysed by enoyl-CoA hydratase: AK36_291.
5-Methyl-3-oxo-4-hexenoyl-CoA => 3-Methylcrotonyl-CoA. 5-Methyl-3-oxo-4-hexenoyl-CoA + CoA <=> 3-Methylcrotonyl-CoA + Acetyl-CoA (R08095, EC 2.3.1.16). Catalysed by acetyl-CoA acyltransferase: AK36_1177, AK36_1981.
cis-2-Methyl-5-isopropylhexa-2,5-dienoyl-CoA => 3-Hydroxy-2,6-dimethyl-5-methylene-heptanoyl-CoA. cis-2-Methyl-5-isopropylhexa-2,5-dienoyl-CoA + H2O <=> 3-Hydroxy-2,6-dimethyl-5-methylene-heptanoyl-CoA (R06411, EC 4.2.1.17). Catalysed by enoyl-CoA hydratase: AK36_291.
trans-2-Methyl-5-isopropylhexa-2,5-dienoyl-CoA => 3-Hydroxy-2,6-dimethyl-5-methylene-heptanoyl-CoA. trans-2-Methyl-5-isopropylhexa-2,5-dienoyl-CoA + H2O <=> 3-Hydroxy-2,6-dimethyl-5-methylene-heptanoyl-CoA (R06412, EC 4.2.1.17). Catalysed by enoyl-CoA hydratase: AK36_291.

This pathway is Pinene, camphor and geraniol degradation - Burkholderia vietnamiensis LMG 10929.
KEGG pathway bve00907
Class: Metabolism > Metabolism of terpenoids and polyketides
